Path2Models BMID000000141991: genome-scale metabolic model of Bacillus cereus (strain B4264)
Generated automatically from KEGG and MetaCyc with the SuBliMinaL Toolbox for the Path2Models project (PMID 24180668). The file also holds 1905 placeholder transport steps without genes, one for each metabolite, which are not listed.

The model has 1999 reactions, 3749 metabolites and 1855 genes. Metabolites by compartment: intracellular 1858, extracellular 1858, biomass 33.
The model assigns no subsystems; reactions are grouped by the KEGG pathway of their KEGG reaction, so a group may be only a fragment of its pathway. Arrows are two-way because the pipeline did not curate directions.

Subsystems (reactions, genes):
- Reactions with no subsystem: 759, 671
- Purine metabolism: 97, 116
- Pyrimidine metabolism: 77, 87
- Arginine and proline metabolism: 60, 115
- Cysteine and methionine metabolism: 48, 87
- Glycolysis / Gluconeogenesis: 47, 104
- Pyruvate metabolism: 45, 101
- Fatty acid biosynthesis: 44, 27
- Amino sugar and nucleotide sugar metabolism: 35, 58
- Alanine, aspartate and glutamate metabolism: 32, 72
- Pentose phosphate pathway: 31, 53
- Glyoxylate and dicarboxylate metabolism: 31, 58
- Phenylalanine, tyrosine and tryptophan biosynthesis: 31, 44
- Glycine, serine and threonine metabolism: 30, 90
- Carbon fixation pathways in prokaryotes: 30, 72
- Methane metabolism: 29, 74
- Butanoate metabolism: 29, 54
- Glycerophospholipid metabolism: 29, 44
- Folate biosynthesis: 29, 36
- One carbon pool by folate: 28, 25
- Aminoacyl-tRNA biosynthesis: 27, 70
- Citrate cycle (TCA cycle): 26, 48
- Fatty acid degradation: 25, 34
- Tryptophan metabolism: 25, 31
- Valine, leucine and isoleucine degradation: 24, 36
- Propanoate metabolism: 24, 35
- Valine, leucine and isoleucine biosynthesis: 24, 32
- Ubiquinone and other terpenoid-quinone biosynthesis: 23, 28
- Tyrosine metabolism: 23, 26
- Nicotinate and nicotinamide metabolism: 23, 33
- Starch and sucrose metabolism: 22, 29
- Nitrogen metabolism: 22, 36
- Porphyrin and chlorophyll metabolism: 21, 36
- Carbon fixation in photosynthetic organisms: 20, 42
- Pantothenate and CoA biosynthesis: 20, 47
- Fructose and mannose metabolism: 19, 21
- Fatty acid elongation: 19, 11
- Histidine metabolism: 19, 39
- Phenylalanine metabolism: 19, 30
- Terpenoid backbone biosynthesis: 18, 29
- Lysine biosynthesis: 18, 33
- Biotin metabolism: 18, 22
- Peptidoglycan biosynthesis: 16, 37
- Aminobenzoate degradation: 15, 15
- Thiamine metabolism: 15, 20
- Vitamin B6 metabolism: 15, 8
- Galactose metabolism: 14, 17
- Glycerolipid metabolism: 14, 26
- Glutathione metabolism: 13, 18
- Sulfur metabolism: 13, 17
- Selenocompound metabolism: 13, 20
- Lysine degradation: 12, 19
- Benzoate degradation: 12, 21
- Inositol phosphate metabolism: 11, 8
- Riboflavin metabolism: 11, 16
- beta-Alanine metabolism: 10, 14
- alpha-Linolenic acid metabolism: 9, 6
- Biosynthesis of unsaturated fatty acids: 8, 16
- Streptomycin biosynthesis: 8, 13
- D-Glutamine and D-glutamate metabolism: 7, 26
- Chloroalkane and chloroalkene degradation: 7, 12
- Ascorbate and aldarate metabolism: 6, 5
- C5-Branched dibasic acid metabolism: 6, 17
- D-Arginine and D-ornithine metabolism: 6, 2
- Steroid degradation: 6, 0
- Geraniol degradation: 5, 5
- Bisphenol degradation: 5, 2
- Pentose and glucuronate interconversions: 4, 9
- Cyanoamino acid metabolism: 4, 18
- Taurine and hypotaurine metabolism: 4, 12
- Glucosinolate biosynthesis: 4, 6
- Styrene degradation: 4, 9
- Xylene degradation: 4, 5
- Phosphonate and phosphinate metabolism: 4, 7
- D-Alanine metabolism: 4, 16
- Polyketide sugar unit biosynthesis: 4, 9
- Naphthalene degradation: 4, 7
- Lipoic acid metabolism: 4, 6
- Limonene and pinene degradation: 4, 5
- Synthesis and degradation of ketone bodies: 3, 7
- Biosynthesis of siderophore group nonribosomal peptides: 3, 17
- Tropane, piperidine and pyridine alkaloid biosynthesis: 3, 6
- Isoquinoline alkaloid biosynthesis: 3, 5
- Arachidonic acid metabolism: 3, 2
- Sesquiterpenoid and triterpenoid biosynthesis: 3, 2
- Sphingolipid metabolism: 3, 2
- Retinol metabolism: 3, 6
- Isoflavonoid biosynthesis: 3, 2
- Penicillin and cephalosporin biosynthesis: 2, 3
- Novobiocin biosynthesis: 2, 5
- Dioxin degradation: 2, 5
- Butirosin and neomycin biosynthesis: 2, 3
- Primary bile acid biosynthesis: 2, 2
- Ether lipid metabolism: 2, 1
- Polycyclic aromatic hydrocarbon degradation: 2, 1
- Toluene degradation: 2, 4
- Caprolactam degradation: 1, 3
- Benzoxazinoid biosynthesis: 1, 3
- Biosynthesis of vancomycin group antibiotics: 1, 3
- Tetracycline biosynthesis: 1, 6
- Aflatoxin biosynthesis: 1, 6
- Chlorocyclohexane and chlorobenzene degradation: 1, 3
- Ethylbenzene degradation: 1, 2
- Zeatin biosynthesis: 1, 1
- Stilbenoid, diarylheptanoid and gingerol biosynthesis: 1, 1
- Biosynthesis of ansamycins: 1, 2
- Atrazine degradation: 1, 0
- Insect hormone biosynthesis: 1, 0
- Linoleic acid metabolism: 1, 2

Biomass reaction BIOMASS_REACTION: glycine + L-tyrosine zwitterion + L-aspartate(1-) + L-lysinium(1+) + L-threonine zwitterion + L-isoleucine zwitterion + L-leucine zwitterion + L-valine zwitterion + L-argininium(1+) + L-asparagine zwitterion + glutamate(1-) + L-glutamine zwitterion + L-proline + L-histidine zwitterion + L-alanine zwitterion + L-serine + L-cysteine zwitterion + L-methionine zwitterion + L-phenylalanine + L-tryptophan zwitterion + AMP + GMP(3-) + CMP + UMP(2-) + dAMP + dGMP(2-) + dCMP(2-) + dTMP + glycogen + ATP => ADP + phosphate + biomass